A KEGG organism pathway
Organism: Shewanella sp. MTB7 (Prokaryotes > Bacteria > other Gammaproteobacteria > Shewanella)
Genes are placed on KEGG's reference pathway by orthology. The organism may not use every step.
Only part of this genome's gene assignments is listed here.

Reaction sequence 1
1) D-Glucose 1-phosphate => dTDP-glucose. dTTP + D-Glucose 1-phosphate <=> Diphosphate + dTDP-glucose (R02328, EC 2.7.7.24). Catalysed by glucose-1-phosphate thymidylyltransferase: rfbA (HWQ47_09500), rfbA (HWQ47_09615).
2) dTDP-glucose => dTDP-4-oxo-6-deoxy-D-glucose. dTDP-glucose <=> dTDP-4-oxo-6-deoxy-D-glucose + H2O (R06513, EC 4.2.1.46). Catalysed by dTDP-glucose 4,6-dehydratase: rfbB (HWQ47_09495), rfbB (HWQ47_09605).
3) dTDP-4-oxo-6-deoxy-D-glucose <=> dTDP-4-dehydro-beta-L-rhamnose (R06514, EC 5.1.3.13). Catalysed by dTDP-4-dehydrorhamnose 3,5-epimerase: rfbC (HWQ47_09610).
4) dTDP-4-dehydro-beta-L-rhamnose => dTDP-L-rhamnose. dTDP-L-rhamnose + NADP+ <=> dTDP-4-dehydro-beta-L-rhamnose + NADPH + H+ (R02777, EC 1.1.1.133). Catalysed by dTDP-4-dehydrorhamnose reductase: rfbD (HWQ47_09600).

This pathway is Polyketide sugar unit biosynthesis - Shewanella sp. MTB7.
KEGG pathway shem00523
Class: Metabolism > Metabolism of terpenoids and polyketides

Modules complete in this genome
* dTDP-L-Rha biosynthesis, Glc-1P => dTDP-L-Rha (M00793)
